Cardiolipin Biosynthesis CL(10:0/12:0/15:0/i-20:0) (SMP0176541, PW178233)

Organism: Homo sapiens
Category: Metabolic

Description
Cardiolipin (CL) is an important component of the inner mitochondrial membrane where it constitutes about 20% of the total lipid composition. It is essential for the optimal function of numerous enzymes that are involved in mitochondrial energy metabolism (Wikipedia). Cardiolipin biosynthesis occurs mainly in the mitochondria, but there also exists an alternative synthesis route for CDP-diacylglycerol that takes place in the endoplasmic reticulum. This second route may supplement this pathway. All membrane-localized enzymes are coloured dark green in the image. First, dihydroxyacetone phosphate (or glycerone phosphate) from glycolysis is used by the cytosolic enzyme glycerol-3-phosphate dehydrogenase [NAD(+)] to synthesize sn-glycerol 3-phosphate. Second, the mitochondrial outer membrane enzyme glycerol-3-phosphate acyltransferase esterifies an acyl-group to the sn-1 position of sn-glycerol 3-phosphate to form 1-acyl-sn-glycerol 3-phosphate (lysophosphatidic acid or LPA). Third, the enzyme 1-acyl-sn-glycerol-3-phosphate acyltransferase converts LPA into phosphatidic acid (PA or 1,2-diacyl-sn-glycerol 3-phosphate) by esterifying an acyl-group to the sn-2 position of the glycerol backbone. PA is then transferred to the inner mitochondrial membrane to continue cardiolipin synthesis. Fourth, magnesium-dependent phosphatidate cytidylyltransferase catalyzes the conversion of PA into CDP-diacylglycerol. Fifth, CDP-diacylglycerol--glycerol-3-phosphate 3-phosphatidyltransferase synthesizes phosphatidylglycerophosphate (PGP). Sixth, phosphatidylglycerophosphatase and protein-tyrosine phosphatase dephosphorylates PGP to form phosphatidylglycerol (PG). Last, cardiolipin synthase catalyzes the synthesis of cardiolipin by transferring a phosphatidyl group from a second CDP-diacylglycerol to PG. It requires a divalent metal cation cofactor.

Reactions among these elements
1. Dihydroxyacetone phosphate + NADH => Glycerol 3-phosphate + NAD; catalysed by Glycerol-3-phosphate dehydrogenase [NAD(+)], cytoplasmic (GPD1)
2. Decanoyl-CoA + Glycerol 3-phosphate => Coenzyme A + LysoPA(10:0/0:0); catalysed by Glycerol-3-phosphate acyltransferase (GPAM), glycerol-3-phosphate acyltransferase
3. LysoPA(10:0/0:0) + Lauroyl-CoA => Coenzyme A + PA(10:0/12:0); catalysed by 1-Acyl-sn-glycerol-3-phosphate acyltransferase epsilon

Proteins
Glycerol-3-phosphate dehydrogenase [NAD(+)], cytoplasmic (GPD1, P21695); 1-Acyl-sn-glycerol-3-phosphate acyltransferase epsilon (AGPAT5, Q9NUQ2); Phosphatidate cytidylyltransferase 2 (CDS2, O95674); CDP-diacylglycerol--glycerol-3-phosphate 3-phosphatidyltransferase, mitochondrial (PGS1, Q32NB8); Phosphatidylglycerophosphatase and protein-tyrosine phosphatase 1 (PTPMT1, Q8WUK0); Cardiolipin synthase (CRLS1, Q9UJA2); Glycerol-3-phosphate acyltransferase

Genes in the diagram
GPAM

Metabolites
CDP-DG(10:0/12:0); Coenzyme A; Cytidine monophosphate; Cytidine triphosphate; Decanoyl-CoA; Dihydroxyacetone phosphate; Glycerol 3-phosphate; Hydrogen Ion; Lauroyl-CoA; LysoPA(10:0/0:0); NAD; NADH; PA(10:0/12:0); PG(16:0/16:0); PGP(10:0/12:0); Phosphate; Pyrophosphate; Water

References
PMID 16678169, PMID 21173190, PMID 22409430, PMID 18238778, PMID 16460752, PMID 24549054, PMID 7772607, PMID 14702039, PMID 17974005